One subsystem of LPL_RA10 (Devlin-Moyer/macaw), a genome-scale metabolic model of Lactiplantibacillus plantarum WCFS1: 3 reactions and 5 genes.

- inosine + H2O => D-Ribose + hypoxanthine in the system. inosine nucleosidase (EC 3.2.2.2), encoded by lp_0363 or lp_2591 or lp_2825.
- H2O + xanthosine => D-Ribose + xanthine in the system. xanthosine nucleosidase (EC 3.2.2.1), encoded by lp_0363 or lp_2591 or lp_2825.
- IMP + NAD+ + H2O <=> NADH + H+ + XMP in the system. inosine-5'-monophosphate dehydrogenase;IMP dehydrogenase (EC 1.1.1.205), encoded by lp_3194 or lp_3271.

Subsystem: adenosine nucleotides degradation I